# De Novo Triacylglycerol Biosynthesis TG(20:0/15:0/i-15:0) (SMP0105438, PW106479)

Organism: Rattus norvegicus
Category: Metabolite Pathway / Metabolic

## Description
A triglyceride (TG, triacylglycerol, TAG, or triacylglyceride) is an ester derived from glycerol and three fatty acids. Triglycerides are the main constituents of body fat in humans and other animals, as well as vegetable fat. They are also present in the blood to enable the bidirectional transference of adipose fat and blood glucose from the liver, and are a major component of human skin oils (Wikipedia). De novo biosynthesis of triglycerides is also known as the phosphatidic acid pathway, and it is mainly associated with the liver and adipose tissue. All membrane-localized enzymes are coloured dark green in the image. First, dihydroxyacetone phosphate (or glycerone phosphate) from glycolysis is used by the cytosolic enzyme glycerol-3-phosphate dehydrogenase [NAD(+)] to synthesize sn-glycerol 3-phosphate. Second, the mitochondrial outer membrane enzyme glycerol-3-phosphate acyltransferase esterifies an acyl-group to the sn-1 position of sn-glycerol 3-phosphate to form 1-acyl-sn-glycerol 3-phosphate (lysophosphatidic acid or LPA). The next three steps are localized to the endoplasmic reticulum membrane. The enzyme 1-acyl-sn-glycerol-3-phosphate acyltransferase converts LPA into phosphatidic acid (1,2-diacyl-sn-glycerol 3-phosphate) by esterifying an acyl-group to the sn-2 position of the glycerol backbone. Next, magnesium-dependent phosphatidate phosphatase catalyzes the conversion of phosphatidic acid into diacylglycerol. Last, the enzyme diacylglycerol O-acyltransferase synthesizes triacylglycerol from diacylglycerol and a fatty acyl-CoA.

## Steps
1. NADH + Dihydroxyacetone phosphate + Hydrogen Ion => NAD + Glycerol 3-phosphate; catalysed by Glycerol-3-phosphate dehydrogenase [NAD(+)], cytoplasmic (Gpd1l)
2. Eicosanoyl-CoA + Glycerol 3-phosphate => Coenzyme A + LPA(20:0/0:0); catalysed by Glycerol-3-phosphate acyltransferase 2, mitochondrial (Gpat2)
3. Transport: LPA(20:0/0:0) [Mitochondrial Outer Membrane] => LPA(20:0/0:0) [Endoplasmic Reticulum Membrane]
4. LPA(20:0/0:0) + Pentadecanoyl-CoA => Coenzyme A + PA(20:0/15:0); catalysed by 1-acylglycerol-3-phosphate O-acyltransferase 1
5. Water + PA(20:0/15:0) => DG(20:0/15:0/0:0) + Phosphate; catalysed by Lipin 2
6. Isopentadecanoyl-CoA + DG(20:0/15:0/0:0) => Coenzyme A + TG(20:0/15:0/i-15:0); catalysed by Diacylglycerol O-acyltransferase (Dgat1)

## Linked pathways
Glycolysis via Dihydroxyacetone phosphate

## Proteins
Glycerol-3-phosphate dehydrogenase [NAD(+)] (Gpd1l, D3ZAP9); Glycerol-3-phosphate acyltransferase 2, mitochondrial (Gpat2, D3ZI76); 1-acylglycerol-3-phosphate O-acyltransferase 1; Lipin 2; Diacylglycerol O-acyltransferase 1 (Dgat1, Q9ERM3)

## Metabolites
Coenzyme A; DG(20:0/15:0/0:0); Dihydroxyacetone phosphate; Eicosanoyl-CoA; Glycerol 3-phosphate; Hydrogen Ion; Isopentadecanoyl-CoA; LPA(20:0/0:0); NAD; NADH; PA(20:0/15:0); Pentadecanoyl-CoA; Phosphate; TG(20:0/15:0/i-15:0); Water

## References
PMID 15057822, PMID 22673903